Path2Models BMID000000141500: Fluorobenzoate degradation
Organism: Enterobacter cloacae (strain SCF1)
2 reactions and 1 gene.
The model assigns no subsystems; reactions are grouped by the KEGG pathway of their KEGG reaction, so a group may be only a fragment of its pathway. Arrows are two-way because the pipeline did not curate directions.

reaction | equation | compartment | EC | gene rule | PMID
MNXR60665_i: 4-fluoromuconolactone lactonohydrolase | H2O + 4-Fluoromuconolactone <=> 2 H(+) + maleylacetate + fluoride | intracellular | 3.1.1.45 | Entcl_4206 | -
MNXR60664_i: 5-fluoromuconolactone lactonohydrolase | H2O + 5-Fluoromuconolactone <=> 2 H(+) + maleylacetate + fluoride | intracellular | 3.1.1.45 | Entcl_4206 | -